One subsystem of Achromobacter xylosoxidans GCA_001298915.1 (cristalzucsd/Achromobacter_xylosoxidans), a genome-scale metabolic model of Achromobacter xylosoxidans: 27 reactions and 13 genes.
The model file names no subsystems; reactions are grouped by the subsystem or pathway that their identifiers have in BiGG, VMH, KEGG or MetaCyc, so a group may be only a fragment of its pathway.

1. Inosine transport via diffusion (extracellular to periplasm)
   Inosine [extracellular] <=> Inosine [periplasm]
   Genes: G_CUJ28851__46__1 [CUJ28851.1]

2. Coprogen transport via ton system (extracellular)
   H+ [periplasm] + Coprogen [extracellular] => H+ [cytoplasm] + Coprogen [periplasm]
   Genes: G_CUJ32256__46__1 [CUJ32256.1] and G_CUI26862__46__1 [CUI26862.1]

3. Ferric-dicitrate transport via ton system (extracellular)
   H+ [periplasm] + Fe(III)dicitrate [extracellular] => H+ [cytoplasm] + Fe(III)dicitrate [periplasm]
   Genes: G_CUJ32256__46__1 [CUJ32256.1]

4. Fe-enterobactin transport via ton system (extracellular)
   Fe-enterobactin [extracellular] + H+ [periplasm] => H+ [cytoplasm] + Fe-enterobactin [periplasm]
   Genes: G_CUI62087__46__1 [CUI62087.1] and G_CUJ32256__46__1 [CUJ32256.1] and G_CUI26862__46__1 [CUI26862.1]

5. Fatty acid (dodecanoate) transport via facilitated irreversible diffusion (extracellular to periplasm)
   Dodecanoate (n-C12:0) [extracellular] => Dodecanoate (n-C12:0) [periplasm]
   Genes: G_CUI72986__46__1 [CUI72986.1]

6. Tetradecanoate transport via facilitated irreversible diffusion (extracellular to periplasm)
   Tetradecanoate (n-C14:0) [extracellular] => Tetradecanoate (n-C14:0) [periplasm]
   Genes: G_CUI72986__46__1 [CUI72986.1]

7. Hexadecanoate transport via facilitated irreversible diffusion (extracellular to periplasm)
   Hexadecanoate (n-C16:0) [extracellular] => Hexadecanoate (n-C16:0) [periplasm]
   Genes: G_CUI72986__46__1 [CUI72986.1]

8. Octadecanoate transport via facilitated irreversible diffusion (extracellular to periplasm)
   Octadecanoate (n-C18:0) [extracellular] => Octadecanoate (n-C18:0) [periplasm]
   Genes: G_CUI72986__46__1 [CUI72986.1]

9. Octadecenoate (n-C18:1) transport via facilitated irreversible diffusion (extracellular to periplasm)
   Octadecenoate (n-C18:1) [extracellular] => Octadecenoate (n-C18:1) [periplasm]
   Genes: G_CUI72986__46__1 [CUI72986.1]

10. Tetradecenoate transport via facilitated irreversible diffusion (extracellular to periplasm)
   Tetradecenoate (n-C14:1) [extracellular] => Tetradecenoate (n-C14:1) [periplasm]
   Genes: G_CUI72986__46__1 [CUI72986.1]

11. Hexadecenoate transport via facilitated irreversible diffusion (extracellular to periplasm)
   Hexadecenoate (n-C16:1) [extracellular] => Hexadecenoate (n-C16:1) [periplasm]
   Genes: G_CUI72986__46__1 [CUI72986.1]

12. Ferric 2,3-dihydroxybenzoylserine transport via ton system (extracellular)
   H+ [periplasm] + Ferric 2,3-dihydroxybenzoylserine [extracellular] => H+ [cytoplasm] + Ferric 2,3-dihydroxybenzoylserine [periplasm]
   Genes: (G_CUI35943__46__1 [CUI35943.1] and G_CUI26862__46__1 [CUI26862.1]) or (G_CUI26862__46__1 [CUI26862.1] and G_CUJ23259__46__1 [CUJ23259.1])

13. Chloramphenicol transport via TolC system
   H+ [periplasm] + Chloramphenicol [periplasm] => H+ [cytoplasm] + Chloramphenicol [extracellular]
   Genes: G_CUI92087__46__1 [CUI92087.1] and G_CUJ21898__46__1 [CUJ21898.1] and G_CUI92120__46__1 [CUI92120.1]

14. Fusidic acid transport via TolC system
   Fusidic acid [periplasm] + H+ [periplasm] => H+ [cytoplasm] + Fusidic acid [extracellular]
   Genes: G_CUI92087__46__1 [CUI92087.1] and G_CUJ21898__46__1 [CUJ21898.1] and G_CUI92120__46__1 [CUI92120.1]

15. Minocycline transport via TolC system
   H+ [periplasm] + Minocycline [periplasm] => H+ [cytoplasm] + Minocycline [extracellular]
   Genes: G_CUI92087__46__1 [CUI92087.1] and G_CUJ21898__46__1 [CUJ21898.1] and G_CUI92120__46__1 [CUI92120.1]

16. Doxorubicin transport via TolC system
   H+ [periplasm] + Doxorubicin [periplasm] => H+ [cytoplasm] + Doxorubicin [extracellular]
   Genes: G_CUI92087__46__1 [CUI92087.1] and G_CUJ21898__46__1 [CUJ21898.1] and G_CUI92120__46__1 [CUI92120.1]

17. Tetracycline transport via TolC system
   H+ [periplasm] + Tetracycline [periplasm] => H+ [cytoplasm] + Tetracycline [extracellular]
   Genes: G_CUI92087__46__1 [CUI92087.1] and G_CUJ21898__46__1 [CUJ21898.1] and G_CUI92120__46__1 [CUI92120.1]

18. Cob(1)alamin transport via ton system (extermal)
   H+ [periplasm] + Cob(I)alamin [extracellular] => H+ [cytoplasm] + Cob(I)alamin [periplasm]
   Genes: G_CUJ32256__46__1 [CUJ32256.1] and G_CUI26862__46__1 [CUI26862.1]

19. Cobinamide transport via ton system (extermal)
   H+ [periplasm] + Cobinamide [extracellular] => H+ [cytoplasm] + Cobinamide [periplasm]
   Genes: G_CUJ32256__46__1 [CUJ32256.1] and G_CUI26862__46__1 [CUI26862.1]

20. 1-O-methyl-Beta-D-glucuronate via diffusion (extracellular)
   1-O-methyl-Beta-D-glucuronate [extracellular] <=> 1-O-methyl-Beta-D-glucuronate [periplasm]

21. Adenosylcobalimin transport via ton system (extermal)
   Adenosylcobalamin [extracellular] + H+ [periplasm] => H+ [cytoplasm] + Adenosylcobalamin [periplasm]
   Genes: G_CUJ32256__46__1 [CUJ32256.1] and G_CUI26862__46__1 [CUI26862.1]

22. Glucose transport via diffusion (extracellular to periplasm)
   D-Glucose [extracellular] <=> D-Glucose [periplasm]

23. Copper transport out via proton antiport
   H+ [extracellular] + Cu+ [cytoplasm] => H+ [cytoplasm] + Cu+ [extracellular]
   Genes: G_CUJ04456__46__1 [CUJ04456.1] and G_CUJ00138__46__1 [CUJ00138.1] and G_CUI36566__46__1 [CUI36566.1]

24. Rifampin transport via diffusion (extracellular to periplasm)
   Rifampin [extracellular] <=> Rifampin [periplasm]
   Genes: none (spontaneous)

25. Rifampin transport via TolC system
   H+ [periplasm] + Rifampin [periplasm] => H+ [cytoplasm] + Rifampin [extracellular]
   Genes: G_CUI92087__46__1 [CUI92087.1] and G_CUJ21898__46__1 [CUJ21898.1] and G_CUI92120__46__1 [CUI92120.1]

26. Novobiocin transport via TolC system
   Novobiocin [periplasm] + H+ [periplasm] => Novobiocin [extracellular] + H+ [cytoplasm]
   Genes: G_CUI92087__46__1 [CUI92087.1] and G_CUJ21898__46__1 [CUJ21898.1] and G_CUI92120__46__1 [CUI92120.1]

27. Novobiocin transport via diffusion (extracellular to periplasm)
   Novobiocin [extracellular] <=> Novobiocin [periplasm]
   Genes: none (spontaneous)

Genes: G_CUJ28851__46__1, G_CUJ32256__46__1, G_CUI26862__46__1, G_CUI62087__46__1, G_CUI72986__46__1, G_CUI35943__46__1, G_CUJ23259__46__1, G_CUI92087__46__1, G_CUJ21898__46__1, G_CUI92120__46__1, G_CUJ04456__46__1, G_CUJ00138__46__1, G_CUI36566__46__1

Subsystem: Transport, Outer Membrane